One subsystem of BY (cumbof/muODE), a genome-scale metabolic model of an organism or community that the file does not name: 8 reactions and 7 genes.

1. chitobiose N-acetylglucosaminohydrolase, EC 3.2.1.52
   H2O + Chitobiose → 2 N-Acetyl-D-glucosamine  (cytosol)
   Genes: CM170637_1_1731 or CM170637_1_1970 or CM170637_1_231 or CM170637_1_2549 or CM170637_1_391 or CM170637_1_470 or CM170637_1_678

2. beta-D-Galactosyl-1,4-beta-D-glucosylceramide N-acetylhexosaminohydrolase, EC 3.2.1.52
   H2O + GA2 → LacCer + N-Acetyl-D-chondrosamine  (cytosol)
   Genes: CM170637_1_1731 or CM170637_1_1970 or CM170637_1_231 or CM170637_1_2549 or CM170637_1_391 or CM170637_1_470 or CM170637_1_678

3. Trihexosylceramide N-acetylhexosaminohydrolase, EC 3.2.1.52
   H2O + Globoside → N-Acetyl-D-chondrosamine + Trihexosylceramide  (cytosol)
   Genes: CM170637_1_1731 or CM170637_1_1970 or CM170637_1_231 or CM170637_1_2549 or CM170637_1_391 or CM170637_1_470 or CM170637_1_678

4. N-Acetyl-D-galactosaminyl-(N-acetylneuraminyl)-D-galactosyl-D- glucosylceramide N-acetylhexosaminohydrolase, EC 3.2.1.52
   H2O + GM2 → N-Acetyl-D-chondrosamine + GM3  (cytosol)
   Genes: CM170637_1_1731 or CM170637_1_1970 or CM170637_1_231 or CM170637_1_2549 or CM170637_1_391 or CM170637_1_470 or CM170637_1_678

5. chitobiose N-acetylglucosaminohydrolase, EC 3.2.1.52
   H2O + Chitobiose → 2 N-Acetyl-beta-D-glucosamine  (cytosol)
   Genes: CM170637_1_1731 or CM170637_1_1970 or CM170637_1_231 or CM170637_1_2549 or CM170637_1_391 or CM170637_1_470 or CM170637_1_678

6. beta-D-Galactosyl-1,4-beta-D-glucosylceramide N-acetylhexosaminohydrolase, EC 3.2.1.52
   H2O + GA2 → LacCer + N-Acetyl-beta-D-galactosamine  (cytosol)
   Genes: CM170637_1_1731 or CM170637_1_1970 or CM170637_1_231 or CM170637_1_2549 or CM170637_1_391 or CM170637_1_470 or CM170637_1_678

7. Trihexosylceramide N-acetylhexosaminohydrolase, EC 3.2.1.52
   H2O + Globoside → Trihexosylceramide + N-Acetyl-beta-D-galactosamine  (cytosol)
   Genes: CM170637_1_1731 or CM170637_1_1970 or CM170637_1_231 or CM170637_1_2549 or CM170637_1_391 or CM170637_1_470 or CM170637_1_678

8. N-Acetyl-D-galactosaminyl-(N-acetylneuraminyl)-D-galactosyl-D- glucosylceramide N-acetylhexosaminohydrolase, EC 3.2.1.52
   H2O + GM2 → GM3 + N-Acetyl-beta-D-galactosamine  (cytosol)
   Genes: CM170637_1_1731 or CM170637_1_1970 or CM170637_1_231 or CM170637_1_2549 or CM170637_1_391 or CM170637_1_470 or CM170637_1_678

Subsystem: peptidoglycan recycling II